Cardiolipin Biosynthesis CL(i-14:0/i-16:0/i-12:0/a-17:0) (SMP0063066, PW064025)

Organism: Homo sapiens
Category: Disease

Steps:
1. NADH + Dihydroxyacetone phosphate + Hydrogen Ion => NAD + Glycerol 3-phosphate; catalyst: Glycerol-3-phosphate dehydrogenase [NAD(+)], cytoplasmic (GPD1)
2. Isotetradecanoyl-CoA + Glycerol 3-phosphate => Coenzyme A + LPA(i-14:0/0:0); catalyst: Glycerol-3-phosphate acyltransferase 1, mitochondrial (GPAM)
3. LPA(i-14:0/0:0) + Isohexadecanoyl-CoA => Coenzyme A + PA(i-14:0/i-16:0); catalyst: 1-acyl-sn-glycerol-3-phosphate acyltransferase epsilon (AGPAT5)
4. Cytidine triphosphate + PA(i-14:0/i-16:0) => CDP-DG(i-14:0/i-16:0) + Pyrophosphate; catalyst: Phosphatidate cytidylyltransferase 2 (CDS2); EC 2.7.7.41
5. CDP-DG(i-14:0/i-16:0) + Glycerol 3-phosphate => Cytidine monophosphate + PGP(i-14:0/i-16:0); catalyst: CDP-diacylglycerol--glycerol-3-phosphate 3-phosphatidyltransferase, mitochondrial (PGS1); EC 2.7.8.5
6. Water + PGP(i-14:0/i-16:0) => PG(i-14:0/i-16:0) + Phosphate; catalyst: Phosphatidylglycerophosphatase and protein-tyrosine phosphatase 1 (PTPMT1)
7. PG(i-14:0/i-16:0) + CDP-DG(i-12:0/a-17:0) => Cytidine monophosphate + CL(i-14:0/i-16:0/i-12:0/a-17:0); catalyst: Cardiolipin synthase (CRLS1)

Linked pathways:
Glycolysis via Dihydroxyacetone phosphate

Proteins:
Phosphatidate cytidylyltransferase 2 (CDS2, O95674); Cardiolipin synthase (CRLS1, Q9UJA2); CDP-diacylglycerol--glycerol-3-phosphate 3-phosphatidyltransferase, mitochondrial (PGS1, Q32NB8); Glycerol-3-phosphate acyltransferase 1, mitochondrial (GPAM, Q9HCL2); Glycerol-3-phosphate dehydrogenase [NAD(+)], cytoplasmic (GPD1, P21695); Phosphatidylglycerophosphatase and protein-tyrosine phosphatase 1 (PTPMT1, Q8WUK0); 1-acyl-sn-glycerol-3-phosphate acyltransferase epsilon (AGPAT5, Q9NUQ2)

Metabolites:
CDP-DG(i-12:0/a-17:0); CDP-DG(i-14:0/i-16:0); CL(i-14:0/i-16:0/i-12:0/a-17:0); Coenzyme A; Cytidine monophosphate; Cytidine triphosphate; Dihydroxyacetone phosphate; Glycerol 3-phosphate; Hydrogen Ion; Isohexadecanoyl-CoA; Isotetradecanoyl-CoA; LPA(i-14:0/0:0); NAD; NADH; PA(i-14:0/i-16:0); PG(i-14:0/i-16:0); PGP(i-14:0/i-16:0); Phosphate; Pyrophosphate; Water

Description:
Cardiolipin (CL) is an important component of the inner mitochondrial membrane where it constitutes about 20% of the total lipid composition. It is essential for the optimal function of numerous enzymes that are involved in mitochondrial energy metabolism. (Wikipedia) Cardiolipin biosynthesis occurs mainly in the mitochondria, but there also exists an alternative synthesis route for CDP-diacylglycerol that takes place in the endoplasmic reticulum. This second route may supplement this pathway. All membrane-localized enzymes are coloured dark green in the image. First, dihydroxyacetone phosphate (or glycerone phosphate) from glycolysis is used by the cytosolic enzyme glycerol-3-phosphate dehydrogenase [NAD(+)] to synthesize sn-glycerol 3-phosphate. Second, the mitochondrial outer membrane enzyme glycerol-3-phosphate acyltransferase esterifies an acyl-group to the sn-1 position of sn-glycerol 3-phosphate to form 1-acyl-sn-glycerol 3-phosphate (lysophosphatidic acid or LPA). Third, the enzyme 1-acyl-sn-glycerol-3-phosphate acyltransferase converts LPA into phosphatidic acid (PA or 1,2-diacyl-sn-glycerol 3-phosphate) by esterifying an acyl-group to the sn-2 position of the glycerol backbone. PA is then transferred to the inner mitochondrial membrane to continue cardiolipin synthesis. Fourth, magnesium-dependent phosphatidate cytidylyltransferase catalyzes the conversion of PA into CDP-diacylglycerol. Fifth, CDP-diacylglycerol--glycerol-3-phosphate 3-phosphatidyltransferase synthesizes phosphatidylglycerophosphate (PGP). Sixth, phosphatidylglycerophosphatase and protein-tyrosine phosphatase dephosphorylates PGP to form phosphatidylglycerol (PG). Last, cardiolipin synthase catalyzes the synthesis of cardiolipin by transferring a phosphatidyl group from a second CDP-diacylglycerol to PG. It requires a divalent metal cation cofactor. Newly synthesized cardiolipins undergo remodeling, a process carried out by the enzyme tafazzin. A mutated tafazzin gene disrupts this post-synthetic remodeling and causes Barth syndrome (BTHS), an X-linked human disease (PMID: 16973164). BTHS patients seem to lack acyl specificity and consequently, many potential cardiolipin species can exist (PMID: 16226238).

References:
PMID 16678169, PMID 21173190, PMID 22409430, PMID 18238778, PMID 16460752, PMID 24549054, PMID 7772607, PMID 14702039, PMID 17974005